Monobactam biosynthesis - Methanosphaera sp. BMS
KEGG pathway metb00261
Organism: Methanosphaera sp. BMS (Prokaryotes > Archaea > Methanobacteriota > Methanosphaera)
Genes are placed on KEGG's reference pathway by orthology. The organism may not use every step.
Only part of this genome's gene assignments is listed here.
Class: Metabolism > Biosynthesis of other secondary metabolites

[Reactions]
- L-Aspartate => 4-Phospho-L-aspartate. ATP + L-Aspartate <=> ADP + 4-Phospho-L-aspartate (R00480, EC 2.7.2.4). Catalysed by aspartate kinase: AW729_06590.
- Pyruvate + L-Aspartate 4-semialdehyde => (2S,4S)-4-Hydroxy-2,3,4,5-tetrahydrodipicolinate. L-Aspartate 4-semialdehyde + Pyruvate <=> (2S,4S)-4-Hydroxy-2,3,4,5-tetrahydrodipicolinate + H2O (R10147, EC 4.3.3.7). Catalysed by 4-hydroxy-tetrahydrodipicolinate synthase: AW729_06585.
- (2S,4S)-4-Hydroxy-2,3,4,5-tetrahydrodipicolinate => 2,3,4,5-Tetrahydrodipicolinate. 2,3,4,5-Tetrahydrodipicolinate + NAD+ + H2O <=> (2S,4S)-4-Hydroxy-2,3,4,5-tetrahydrodipicolinate + NADH + H+ (R04198, EC 1.17.1.8). Catalysed by 4-hydroxy-tetrahydrodipicolinate reductase: AW729_06580.
- (2S,4S)-4-Hydroxy-2,3,4,5-tetrahydrodipicolinate => 2,3,4,5-Tetrahydrodipicolinate. 2,3,4,5-Tetrahydrodipicolinate + NADP+ + H2O <=> (2S,4S)-4-Hydroxy-2,3,4,5-tetrahydrodipicolinate + NADPH + H+ (R04199, EC 1.17.1.8). Catalysed by 4-hydroxy-tetrahydrodipicolinate reductase: AW729_06580.

[Other genes on the map]
- AW729_06575: aspartate-semialdehyde dehydrogenase [K00133; EC 1.2.1.11]
